Path2Models BMID000000141908: Porphyrin and chlorophyll metabolism
Organism: Dickeya dadantii (strain 3937)
30 reactions and 36 genes.
The model assigns no subsystems; reactions are grouped by the KEGG pathway of their KEGG reaction, so a group may be only a fragment of its pathway. Arrows are two-way because the pipeline did not curate directions.

reaction | equation | compartment | EC | gene rule | PMID
MNXR55622_i: protoheme IX farnesyltransferase | H2O + heme b + Farnesyl diphosphate <=> diphosphate(3-) + ferroheme o | intracellular | 2.5.1.- | Dda3937_01972 or MetaCyc_GHFQ_1201_MONOMER | -
MNXR48752_i: L-glutamate:tRNA(Glu) ligase (AMP-forming) | ATP + L-glutamate + tRNA(Glu) <=> diphosphate(3-) + AMP + L-glutamyl-tRNA(Glu) | intracellular | 6.1.1.17, 6.1.1.24 | Dda3937_03502 or MetaCyc_GHFQ_3459_MONOMER | -
MNXR48203_i: L-glutamate-semialdehyde: NADP+ oxidoreductase(L-glutamyl-tRNA(Glu)-forming) | H(+) + NADPH + L-glutamyl-tRNA(Glu) <=> (S)-4-amino-5-oxopentanoic acid zwitterion + NADP(+) + tRNA(Glu) | intracellular | 1.2.1.70 | Dda3937_00037 or MetaCyc_GHFQ_2387_MONOMER | -
MNXR2422_i: (S)-4-Amino-5-oxopentanoate 4,5-aminomutase | 5-aminolevulinate <=> (S)-4-amino-5-oxopentanoic acid zwitterion | intracellular | 5.4.3.8 | Dda3937_00503 or MetaCyc_GHFQ_3479_MONOMER | -
MNXR51738_i: magnesium-protoporphyrin-IX 13-monomethyl ester,NADPH:oxygen oxidoreductase (hydroxylating) | H2O + NADP(+) + 131-hydroxy-magnesium-protoporphyrin IX 13-monomethyl ester <=> H(+) + dioxygen + NADPH + magnesium-protoporphyrin IX 13-monomethyl ester | intracellular | 1.14.13.81 | - | -
MNXR51131_i: S-adenosyl-L-methionine:magnesium-protoporphyrin-IX O-methyltransferase | S-adenosyl-L-homocysteine + magnesium-protoporphyrin IX 13-monomethyl ester <=> S-adenosyl-L-methionine + Mg-protoporphyrin | intracellular | 2.1.1.11 | - | -
MNXR1273_i: coproporphyrinogen-III:S-adenosyl-L-methionine oxidoreductase(decarboxylating) | 2 CO(2) + 2 5'-deoxyadenosine + protoporphyrinogen(2-) + 2 L-methionine zwitterion <=> 2 S-adenosyl-L-methionine + coproporphyrinogen III(4-) | intracellular | 1.3.99.22 | Dda3937_01115 or Dda3937_02596 or Dda3937_01401 or MetaCyc_GHFQ_25_MONOMER or MetaCyc_GHFQ_3787_MONOMER | -
MNXR32574_i: S-adenosyl-L-methionine:uroporphyrin-III C-methyltransferase | H(+) + 2 S-adenosyl-L-homocysteine + dihydrosirohydrochlorin <=> 2 S-adenosyl-L-methionine + uroporphyrinogen III(8-) | intracellular | 2.1.1.107 | Dda3937_00212 or Dda3937_00291 or Dda3937_01850 | -
MNXR5288_i: Uroporphyrinogen-III carboxy-lyase | 4 H(+) + uroporphyrinogen III(8-) <=> 4 CO(2) + coproporphyrinogen III(4-) | intracellular | 4.1.1.37 | Dda3937_00238 or MetaCyc_GHFQ_249_MONOMER | -
MNXR1272_i: Coproporphyrinogen:oxygen oxidoreductase(decarboxylating) | 2 H(+) + dioxygen + coproporphyrinogen III(4-) <=> 2 CO(2) + 2 H2O + protoporphyrinogen(2-) | intracellular | 1.3.3.3 | Dda3937_01401 or Dda3937_01115 or Dda3937_02596 or MetaCyc_GHFQ_937_MONOMER | -
MNXR5289_i: Uroporphyrinogen I carboxy-lyase | 4 H(+) + uroporphyrinogen I <=> 4 CO(2) + coproporphyrinogen I | intracellular | 4.1.1.37 | Dda3937_00238 or MetaCyc_GHFQ_249_MONOMER | -
MNXR61165_i: protoporphyrinogen IX:menaquinone oxidoreductase | Protoporphyrin + 3 Menaquinol <=> protoporphyrinogen(2-) + 3 Menaquinone | intracellular | 1.3.5.3 | Dda3937_02081 | -
MNXR56673_i: protoporphyrinogen-IX:oxygen oxidoreductase | 3 hydrogen peroxide + Protoporphyrin <=> protoporphyrinogen(2-) + 3 dioxygen | intracellular | 1.3.3.4 | Dda3937_02081 or MetaCyc_GHFQ_4399_MONOMER | -
MNXR2250_i: Fe(II):oxygen oxidoreductase | 4 H(+) + 4 Fe(2+) + dioxygen <=> 4 Fe(3+) + 2 H2O | intracellular | 1.16.3.1 | Dda3937_00086 or MetaCyc_GHFQ_1482_MONOMER or MetaCyc_GHFQ_1909_MONOMER or MetaCyc_GHFQ_2214_MONOMER | -
MNXR37660_i: magnesium-protoporphyrin-IX 13-monomethyl ester,NADPH:oxygen oxidoreductase (hydroxylating) | 2 H2O + NADP(+) + 131-oxo-magnesium-protoporphyrin IX 13-monomethyl ester <=> H(+) + dioxygen + NADPH + 131-hydroxy-magnesium-protoporphyrin IX 13-monomethyl ester | intracellular | 1.14.13.81 | - | -
MNXR37661_i: magnesium-protoporphyrin-IX 13-monomethyl ester,NADPH:oxygen oxidoreductase (hydroxylating) | 2 H2O + NADP(+) + divinyl protochlorophyllide a <=> H(+) + dioxygen + NADPH + 131-oxo-magnesium-protoporphyrin IX 13-monomethyl ester | intracellular | 1.14.13.81 | - | -
MNXR5287_i: Hydroxymethylbilane hydro-lyase(cyclizing) | H2O + uroporphyrinogen III(8-) <=> preuroporphyrinogen(8-) | intracellular | 4.2.1.75 | Dda3937_00292 | -
MNXR2980_i: porphobilinogen:(4-[2-carboxyethyl]-3-[carboxymethyl]pyrrol-2-yl)methyltransferase (hydrolysing) | H2O + 4 porphobilinogen(1-) <=> 4 NH4(+) + preuroporphyrinogen(8-) | intracellular | 2.5.1.61, 4.2.1.24, 4.3.1.8 | Dda3937_00293 | -
MNXR55730_i: Magnesium-protoporphyrin IX chelatase | H2O + ATP + Mg(2+) + Protoporphyrin <=> 3 H(+) + ADP + phosphate + Mg-protoporphyrin | intracellular | 6.6.1.1 | MetaCyc_GHFQ_4389_MONOMER | -
MNXR38018_i: Chlorophyllide-a:NADP+ 7,8-oxidoreductase | H(+) + NADPH + monovinyl protochlorophyllide a <=> NADP(+) + chlorophyllide a | intracellular | 1.3.1.33 | - | -
MNXR60060_i: ATP-dependent ferredoxin:protochlorophyllide-a 7,8-oxidoreductase | reduced ferredoxin + 2 ATP + chlorophyllide a <=> oxidized ferredoxin + 2 ADP + 2 phosphate + monovinyl protochlorophyllide a | intracellular | 1.3.7.7 | - | -
MNXR38021_i: chlorophyllide-a:NADP+ oxidoreductase | H(+) + NADPH + divinyl protochlorophyllide a <=> NADP(+) + monovinyl protochlorophyllide a | intracellular | 1.3.1.33, 1.3.1.75 | - | -
MNXR55401_i: protoheme ferro-lyase (protoporphyrin-forming) | 2 H(+) + heme b <=> Fe(2+) + Protoporphyrin | intracellular | 4.99.1.1 | Dda3937_03286 or MetaCyc_GHFQ_1247_MONOMER | -
MNXR55914_i: S-Adenosyl-L-methionine:uroporphyrin-III C-methyltransferase | H(+) + 2 H(+) + siroheme <=> Fe(2+) + sirohydrochlorin | intracellular | 4.99.1.4 | Dda3937_00212 or MetaCyc_GHFQ_3702_MONOMER | -
MNXR32398_i: S-Adenosyl-L-methionine:uroporphyrin-III C-methyltransferase | H(+) + NADH(2-) + sirohydrochlorin <=> NAD(+) + dihydrosirohydrochlorin | intracellular | 1.3.1.76, 2.1.1.107 | Dda3937_00212 | -
MNXR59111_i: NADH:cob(III)alamine oxidoreductase | H(+) + 2 H2O + NAD(+) + 2 cob(II)alamin <=> 2 H(+) + NADH(2-) + 2 hydroxocobalamin | intracellular | 1.16.1.3 | Dda3937_02071 | -
MNXR4380_i: 5-aminolevulinate hydro-lyase (adding 5-aminolevulinate and cyclizing; porphobilinogen-forming) | H(+) + 2 H2O + porphobilinogen(1-) <=> 2 5-aminolevulinate | intracellular | 4.2.1.24 | Dda3937_02069 or MetaCyc_GHFQ_4412_MONOMER | -
MNXR55175_i: ATP:cob(I)yrinic acid-a,c-diamide Cobeta-adenosyltransferase | H(+) + ATP + Cob(I)yrinate a,c diamide <=> adenosylcob(III)yrinate a,c-diamide + triphosphate(4-) | intracellular | 2.5.1.17 | Dda3937_00581 | -
MNXR1053_i: ATP:cobinamide Cobeta-adenosyltransferase | H(+) + cob(I)inamide + ATP <=> triphosphate(4-) + adenosylcobinamide | intracellular | 2.5.1.17 | Dda3937_00581 or MetaCyc_GHFQ_2287_MONOMER | -
MNXR39725_i: ATP:cob(I)alamin Co-beta-adenosyltransferase | H(+) + ATP + cob(I)alamin <=> triphosphate(4-) + adenosylcobalamin | intracellular | 2.5.1.17 | MetaCyc_GHFQ_2287_MONOMER | -